Drug metabolism - other enzymes in Bacteroides faecis (metagenomic species pangenome msp_0019)
Subsystem of Gut microbiome atlas model msp_0019, a genome-scale metabolic model of Bacteroides faecis (metagenomic species pangenome msp_0019). It holds 13 reactions.
The model file names no subsystems; reactions are grouped by the subsystem or pathway that their identifiers have in BiGG, VMH, KEGG or MetaCyc, so a group may be only a fragment of its pathway.

- NH3 + Doxifluridine → H2O + H+ + 5'-Deoxy-5-fluorocytidine in the cytosol. 5'-deoxy-5-fluorocytidine aminohydrolase (EC 3.5.4.5), no gene assigned.
- H2O + 5-Fluorodihydrouracil → H+ + 2-Fluoro-3-ureidopropionic acid in the cytosol. 5,6-dihydro-5-fluorouracil amidohydrolase (EC 3.5.2.2), no gene assigned.
- H2O + 2 H+ + 2-Fluoro-3-ureidopropionic acid → CO2 + NH3 + alpha-Fluoro-beta-alanine in the cytosol. alpha-fluoro-beta-ureidopropionic acid amidohydrolase (EC 3.5.1.6), no gene assigned.
- Ribose 1-phosphate + 5-FU ⇌ Phosphate + H+ + 5-Fluorouridine in the cytosol. 5-fluorouridine:phosphate alpha-D-ribosyltransferase (EC 2.4.2.3), no gene assigned.
- ATP + 5-Fluorouridine ⇌ ADP + 5-Fluorouridine monophosphate in the cytosol. ATP:5-fluorouridine 5'-phosphotransferase (EC 2.7.1.48), no gene assigned.
- PRPP + 5-FU → PPi + 5-Fluorouridine monophosphate in the cytosol. 5-fluorouridine monophosphate:diphosphate (EC 2.4.2.10), no gene assigned.
- ATP + Floxuridine → ADP + 5-Fluorodeoxyuridine monophosphate in the cytosol. ATP:5-fluorodeoxyuridine 5'-phosphotransferase (EC 2.7.1.21), no gene assigned.
- PRPP + Mercaptopurine ⇌ PPi + 6-Thioinosine 5'-monophosphate in the cytosol. 6-thioinosine 5'-monophosphate:diphosphate (EC 2.4.2.8), no gene assigned.
- H2O + NAD + 6-Thioinosine 5'-monophosphate ⇌ NADH + H+ + 6-Thioxanthine 5'-monophosphate in the cytosol. 6-thioinosine 5'-monophosphate:NAD+ oxidoreductase (EC 1.1.1.205), no gene assigned.
- PRPP + 6-Methylmercaptopurine → PPi + 6-Methylthioinosine-5'-monophosphate in the cytosol. 6-methylthiopurine 5'-monophosphate ribonucleotide:diphosphate (EC 2.4.2.8), no gene assigned.
- PRPP + Thioguanine ⇌ PPi + 6-Thioguanosine monophosphate in the cytosol. 6-thioguanosine monophosphate:diphosphate (EC 2.4.2.8), no gene assigned.
- PPi + AMP + L-Glutamate + H+ + 6-Thioguanosine monophosphate → H2O + ATP + L-Glutamine + 6-Thioxanthine 5'-monophosphate in the cytosol. 6-thioxanthine 5'-monophosphate:L-glutamine amido-ligase (EC 6.3.5.2), no gene assigned.
- H2O + SN-38G → Glucuronate + SN-38 in the cytosol. SN38 glucuronide glucuronosohydrolase (EC 3.2.1.31), no gene assigned.